Pseudomonas_aeruginosa_RSW8_SEED_model (liaochen1988/Source_code_for_Pseudomonas_Metabolomics_Paper): Isoquinoline alkaloid biosynthesis
Organism: Pseudomonas aeruginosa
3 reactions and 1 gene.
The model file names no subsystems; reactions are grouped by the subsystem or pathway that their identifiers have in BiGG, VMH, KEGG or MetaCyc, so a group may be only a fragment of its pathway.

1. (S)-Tetrahydrocolumbamine:oxigen oxidoreductase, EC 1.3.3.8
   2 O2 + H+ + Isocorypalmine <-> 2 H2O2 + Columbamine  (cytosol_0)
   Genes: fig|287.6647.peg.2097

2. tetrahydropalmatine:oxygen oxidoreductase, EC 1.3.3.8
   2 O2 + H+ + Tetrahydropalmatine <-> 2 H2O2 + Palmatine  (cytosol_0)
   Genes: fig|287.6647.peg.2097

3. (S)-Tetrahydroberberine:oxigen oxidoreductase, EC 1.3.3.8
   2 O2 + H+ + (S)-Canadine <-> 2 H2O2 + Berberine  (cytosol_0)
   Genes: fig|287.6647.peg.2097